Cardiolipin Biosynthesis CL(14:0/14:1(11Z)/15:1(9Z)/23:1(9Z)) (SMP0007469, PW008327)

Organism: Saccharomyces cerevisiae
Category: Metabolite Pathway / Metabolic

Description:
The biosynthesis of cardiolipin (CL) begins in the endoplasmic reticulum. Glycerone phosphate interacts with an NADPH resulting in the release of NADP and glycerol 3-phosphate. Glycerol 3-phosphate reacts with glycerol-3-phosphate O-acyltransferase resulting in the release of 1-acyl-sn-glycerol 3-phosphate (lysophosphatidic acid or LysoPA). The resulting compound reacts with an acyl-CoA via lysophosphatidate acyltransferase, resulting in the release of a phosphatidic acid (PA or 1,2-diacyl-sn-glycerol 3-phosphate). Phosphatidic acid is transported to the mitochondrial outer membrane. Once in, it gets transported into the mitochondrial inner membrane. The phosphatidic acid reacts with cytidine triphosphate through a phosphatidate cytidyltransferase resulting in the release of a CDP-diacylglycerol (CDP-DG). The resulting compound reacts with a glycerol 3-phosphate through a CDP-diacylglycerol-glycerol-3-phosphate 3-phosphatidyltransferase resulting in the release of cytidine monophosphate and phosphatidylglycerophosphate (PGP). PGP reacts with phosphatidylglycerophosphatase GEP4 resulting in the release of phosphatidylglycerol (PG). PG reacts with a CDP-DG through a cardiolipin synthase resulting in the release of CL and cytidine monophosphate. Cardiolipin remodelling begins with the removal of an acyl chain to form 1-monolysocardiolipin (1-MLCL) via the lipase Cld1p. This is followed by the enzyme Taz1p transferring an acyl chain from a phospholipid (e.g. phosphatidylcholine) to reform cardiolipin.

Proteins:
Glycerol-3-phosphate O-acyltransferase 2 (GPT2, P36148); Glycerol-3-phosphate O-acyltransferase 1 (SCT1, P32784); acyl-CoA:lyso-phospholipid acyltransferase (ALE1, Q08548); Probable 1-acyl-sn-glycerol-3-phosphate acyltransferase (SLC1, P33333); Lipase 4 (TGL4, P36165); Lysophosphatidic acid:oleoyl-CoA acyltransferase 1 (LOA1, Q06508); Lipase 5 (TGL5, Q12043); CDP-diacylglycerol--glycerol-3-phosphate 3-phosphatidyltransferase (PGS1, P25578); Phosphatidate cytidylyltransferase, mitochondrial (TAM41, P53230); Phosphatidylglycerophosphatase GEP4, mitochondrial (GEP4, P38812); Protein UPS1, mitochondrial (UPS1, Q05776); Mitochondrial distribution and morphology protein 34 (MDM34, P53083); Phosphatidate cytidylyltransferase (CDS1, P38221); Mitochondrial distribution and morphology protein 35 (MDM35, O60200); Maintenance of mitochondrial morphology protein 1 (MMM1, P41800); Mitochondrial distribution and morphology protein 10 (MDM10, P18409); Mitochondrial distribution and morphology protein 12 (MDM12, Q92328); Cardiolipin synthase (CMP-forming) (CRD1, Q07560); lipase Cldp1 (CENPK1137D_3078, N1P9W4); transacylase Taz1p (CENPK1137D_1833, N1NWI7)

Metabolites:
(2E)-Hexadecenoyl-CoA; 1-MLCL(0:0/16:0/16:0/16:0); 1-palmitoylglycerol 3-phosphate; 2-MLCL(16:0/16:0/16:0/0:0); CDP-DG(14:0/14:1(11Z)); CDP-DG(15:1(9Z)/23:1(9Z)); CL(14:0/14:1(11Z)/15:1(9Z)/23:1(9Z)); Coenzyme A; Cytidine monophosphate; Cytidine triphosphate; Glycerol 3-phosphate; Glycerone phosphate; Hydrogen Ion; NADP; NADPH; PA(14:0/14:1(11Z)); PG(16:0/16:0); PGP(16:0/16:0); Palmityl-CoA; Phosphate; Pyrophosphate; Water

Steps:
1. Hydrogen Ion + Glycerone phosphate + NADPH => NADP + Glycerol 3-phosphate
2. (2E)-Hexadecenoyl-CoA + Glycerol 3-phosphate => Coenzyme A + 1-palmitoylglycerol 3-phosphate; catalysed by Glycerol-3-phosphate O-acyltransferase (GPT2, SCT1)
3. Palmityl-CoA + 1-palmitoylglycerol 3-phosphate => Coenzyme A + PA(14:0/14:1(11Z)); catalysed by oleoyl-CoA: lysophosphatidate acyltransferase (LOA1, ALE1, TGL4, SLC1, TGL5)
4. Transport: PA(14:0/14:1(11Z)) [Mitochondrial Outer Membrane] => PA(14:0/14:1(11Z)) [Inner Membrane]; transporter: Ups1/Mdm35p heterodimer (UPS1, MDM35)
5. Transport: PA(14:0/14:1(11Z)) [Endoplasmic Reticulum] => PA(14:0/14:1(11Z)) [Mitochondrial Outer Membrane]; transporter: ERMES COMPLEX (MMM1, MDM12, MDM10, MDM34)
6. PA(14:0/14:1(11Z)) + Cytidine triphosphate + Hydrogen Ion => CDP-DG(14:0/14:1(11Z)) + Pyrophosphate; catalysed by Phosphatidate cytidylyltransferase (CDS1, TAM41); EC 2.7.7.41
7. CDP-DG(14:0/14:1(11Z)) + Glycerol 3-phosphate => Cytidine monophosphate + PGP(16:0/16:0) + Hydrogen Ion; catalysed by CDP-diacylglycerol--glycerol-3-phosphate 3-phosphatidyltransferase (PGS1); EC 2.7.8.5
8. Water + PGP(16:0/16:0) => PG(16:0/16:0) + Phosphate; catalysed by Phosphatidylglycerophosphatase GEP4, mitochondrial (GEP4); EC 3.1.3.27
9. PG(16:0/16:0) + CDP-DG(15:1(9Z)/23:1(9Z)) => Cytidine monophosphate + CL(14:0/14:1(11Z)/15:1(9Z)/23:1(9Z)) + Hydrogen Ion; catalysed by Cardiolipin synthase (CMP-forming) (CRD1); EC 2.7.8.41
10. CL(14:0/14:1(11Z)/15:1(9Z)/23:1(9Z)) => CL(14:0/14:1(11Z)/15:1(9Z)/23:1(9Z)) (the change is not specified)
11. CL(14:0/14:1(11Z)/15:1(9Z)/23:1(9Z)) => 1-MLCL(0:0/16:0/16:0/16:0); catalysed by lipase Cldp1 (CENPK1137D_3078)
12. 1-MLCL(0:0/16:0/16:0/16:0) => 2-MLCL(16:0/16:0/16:0/0:0)
13. 2-MLCL(16:0/16:0/16:0/0:0) => 2-MLCL(16:0/16:0/16:0/0:0) (the change is not specified)
14. 2-MLCL(16:0/16:0/16:0/0:0) => CL(14:0/14:1(11Z)/15:1(9Z)/23:1(9Z)); catalysed by transacylase Taz1p (CENPK1137D_1833)

References:
PMID 8196651, PMID 7961476, PMID 15210723, PMID 7476212, PMID 8789261, PMID 9169874, PMID 11544256, PMID 8196765, PMID 24374639, PMID 7608137, PMID 1332308, PMID 8972579, PMID 8203164